# Cardiolipin Biosynthesis CL(a-13:0/i-13:0/i-17:0/i-14:0) (SMP0045781, PW046687)

Organism: Homo sapiens
Category: Disease

## Description
Cardiolipin (CL) is an important component of the inner mitochondrial membrane where it constitutes about 20% of the total lipid composition. It is essential for the optimal function of numerous enzymes that are involved in mitochondrial energy metabolism. (Wikipedia) Cardiolipin biosynthesis occurs mainly in the mitochondria, but there also exists an alternative synthesis route for CDP-diacylglycerol that takes place in the endoplasmic reticulum. This second route may supplement this pathway. All membrane-localized enzymes are coloured dark green in the image. First, dihydroxyacetone phosphate (or glycerone phosphate) from glycolysis is used by the cytosolic enzyme glycerol-3-phosphate dehydrogenase [NAD(+)] to synthesize sn-glycerol 3-phosphate. Second, the mitochondrial outer membrane enzyme glycerol-3-phosphate acyltransferase esterifies an acyl-group to the sn-1 position of sn-glycerol 3-phosphate to form 1-acyl-sn-glycerol 3-phosphate (lysophosphatidic acid or LPA). Third, the enzyme 1-acyl-sn-glycerol-3-phosphate acyltransferase converts LPA into phosphatidic acid (PA or 1,2-diacyl-sn-glycerol 3-phosphate) by esterifying an acyl-group to the sn-2 position of the glycerol backbone. PA is then transferred to the inner mitochondrial membrane to continue cardiolipin synthesis. Fourth, magnesium-dependent phosphatidate cytidylyltransferase catalyzes the conversion of PA into CDP-diacylglycerol. Fifth, CDP-diacylglycerol--glycerol-3-phosphate 3-phosphatidyltransferase synthesizes phosphatidylglycerophosphate (PGP). Sixth, phosphatidylglycerophosphatase and protein-tyrosine phosphatase dephosphorylates PGP to form phosphatidylglycerol (PG). Last, cardiolipin synthase catalyzes the synthesis of cardiolipin by transferring a phosphatidyl group from a second CDP-diacylglycerol to PG. It requires a divalent metal cation cofactor. Newly synthesized cardiolipins undergo remodeling, a process carried out by the enzyme tafazzin. A mutated tafazzin gene disrupts this post-synthetic remodeling and causes Barth syndrome (BTHS), an X-linked human disease (PMID: 16973164). BTHS patients seem to lack acyl specificity and consequently, many potential cardiolipin species can exist (PMID: 16226238).

## Proteins
Phosphatidate cytidylyltransferase 2 (CDS2, O95674); Cardiolipin synthase (CRLS1, Q9UJA2); CDP-diacylglycerol--glycerol-3-phosphate 3-phosphatidyltransferase, mitochondrial (PGS1, Q32NB8); Glycerol-3-phosphate acyltransferase 1, mitochondrial (GPAM, Q9HCL2); Glycerol-3-phosphate dehydrogenase [NAD(+)], cytoplasmic (GPD1, P21695); Phosphatidylglycerophosphatase and protein-tyrosine phosphatase 1 (PTPMT1, Q8WUK0); 1-acyl-sn-glycerol-3-phosphate acyltransferase epsilon (AGPAT5, Q9NUQ2)

## Metabolites
Anteisotridecanoyl-CoA; CDP-DG(a-13:0/i-13:0); CDP-DG(i-17:0/i-14:0); CL(a-13:0/i-13:0/i-17:0/i-14:0); Coenzyme A; Cytidine monophosphate; Cytidine triphosphate; Dihydroxyacetone phosphate; Glycerol 3-phosphate; Hydrogen Ion; Isotridecanoyl-CoA; LPA(a-13:0/0:0); NAD; NADH; PA(a-13:0/i-13:0); PG(a-13:0/i-13:0); PGP(a-13:0/i-13:0); Phosphate; Pyrophosphate; Water

## Steps
1. NADH + Dihydroxyacetone phosphate + Hydrogen Ion => NAD + Glycerol 3-phosphate; catalysed by Glycerol-3-phosphate dehydrogenase [NAD(+)], cytoplasmic (GPD1)
2. Anteisotridecanoyl-CoA + Glycerol 3-phosphate => Coenzyme A + LPA(a-13:0/0:0); catalysed by Glycerol-3-phosphate acyltransferase 1, mitochondrial (GPAM)
3. LPA(a-13:0/0:0) + Isotridecanoyl-CoA => Coenzyme A + PA(a-13:0/i-13:0); catalysed by 1-acyl-sn-glycerol-3-phosphate acyltransferase epsilon (AGPAT5)
4. Cytidine triphosphate + PA(a-13:0/i-13:0) => CDP-DG(a-13:0/i-13:0) + Pyrophosphate; catalysed by Phosphatidate cytidylyltransferase 2 (CDS2); EC 2.7.7.41
5. CDP-DG(a-13:0/i-13:0) + Glycerol 3-phosphate => Cytidine monophosphate + PGP(a-13:0/i-13:0); catalysed by CDP-diacylglycerol--glycerol-3-phosphate 3-phosphatidyltransferase, mitochondrial (PGS1); EC 2.7.8.5
6. PGP(a-13:0/i-13:0) + Water => PG(a-13:0/i-13:0) + Phosphate; catalysed by Phosphatidylglycerophosphatase and protein-tyrosine phosphatase 1 (PTPMT1)
7. CDP-DG(i-17:0/i-14:0) + PG(a-13:0/i-13:0) => Cytidine monophosphate + CL(a-13:0/i-13:0/i-17:0/i-14:0); catalysed by Cardiolipin synthase (CRLS1)

## Linked pathways
Glycolysis via Dihydroxyacetone phosphate

## References
PMID 16678169, PMID 21173190, PMID 22409430, PMID 18238778, PMID 16460752, PMID 24549054, PMID 7772607, PMID 14702039, PMID 17974005